L-arginine degradation I (arginase pathway) in an organism or community that the file does not name
Subsystem of GCA_000012845.1 (dienerlab/2026_strain_course), a genome-scale metabolic model of an organism or community that the file does not name. It holds 9 reactions and 4 genes.

- H2O + L-Arginine → Ornithine + Urea in the cytosol. L-Arginine amidinohydrolase (EC 3.5.3.1), encoded by CP000140_1_2700.
- 2-Oxoglutarate + Ornithine ⇌ L-Glutamate + L-Glutamate5-semialdehyde in the cytosol. L-Ornithine:2-oxo-acid aminotransferase (EC 2.6.1.13), encoded by CP000140_1_2701.
- H2O + NAD + L-Glutamate5-semialdehyde → 2 H+ + NADH + L-Glutamate in the cytosol. L-Glutamate 5-semialdehyde:NAD+ oxidoreductase (EC 1.2.1.88), encoded by CP000140_1_2118 or CP000140_1_2282.
- 2-Oxoglutarate + Ornithine → H+ + H2O + L-Glutamate + 3,4-Dihydro-2H-Pyrrole-2-carboxylate in the cytosol. L-ornithine:2-oxoglutarate aminotransferase (EC 2.6.1.13), encoded by CP000140_1_2701.
- 2 H2O + NAD + 1-Pyrroline-5-carboxylate → H+ + NADH + L-Glutamate in the cytosol. (S)-1-pyrroline-5-carboxylate:NAD+ oxidoreductase (EC 1.2.1.88), encoded by CP000140_1_2118 or CP000140_1_2282.
- 2 H2O + NADP + 1-Pyrroline-5-carboxylate → H+ + NADPH + L-Glutamate in the cytosol. (S)-1-pyrroline-5-carboxylate:NADP+ oxidoreductase (EC 1.2.1.88), encoded by CP000140_1_2118 or CP000140_1_2282.
- 2 H2O + NAD + 3-Hydroxy-L-1-pyrroline-5-carboxylate ⇌ H+ + NADH + 4-Hydroxy-L-glutamate in the cytosol. L-1-Pyrroline-3-hydroxy-5-carboxylate:NAD+ oxidoreductase (EC 1.2.1.88), encoded by CP000140_1_2118 or CP000140_1_2282.
- 2 H2O + NADP + 3-Hydroxy-L-1-pyrroline-5-carboxylate ⇌ H+ + NADPH + 4-Hydroxy-L-glutamate in the cytosol. L-1-Pyrroline-3-hydroxy-5-carboxylate:NADP+ oxidoreductase (EC 1.2.1.88), encoded by CP000140_1_2118 or CP000140_1_2282.
- 2 H+ + NADH + 4-Hydroxy-L-glutamate ⇌ H2O + NAD + L-4-Hydroxyglutamatesemialdehyde in the cytosol. L-erythro-4-Hydroxyglutamate:NAD+ oxidoreductase (EC 1.2.1.88), encoded by CP000140_1_2118 or CP000140_1_2282.

Genes: CP000140_1_2118, CP000140_1_2282, CP000140_1_2700, CP000140_1_2701